Metabolic pathways - Pseudolactococcus paracarnosus (part 2 of 4)
KEGG pathway lpaa01100
Organism: Pseudolactococcus paracarnosus (Prokaryotes > Bacteria > Bacilli > Pseudolactococcus)
Projected from a reference pathway through KEGG orthologs, so not all of it need apply to this organism.

Pentose phosphate pathway, oxidative phase, glucose-6P => ribulose-5P (module M00006, complete in this genome)
3) 6-Phospho-D-gluconate <=> D-Ribulose 5-phosphate. 6-Phospho-D-gluconate + NADP+ <=> D-Ribulose 5-phosphate + CO2 + NADPH + H+ (R01528, EC 1.1.1.44). Catalysed by 6-phosphogluconate dehydrogenase: BHS01_08885, BHS01_09475. Alternatively: 6-Phospho-D-gluconate + NAD+ <=> D-Ribulose 5-phosphate + CO2 + NADH + H+ (R10221, EC 1.1.1.343). Catalysed by 6-phosphogluconate dehydrogenase: BHS01_08885, BHS01_09475.

Ascorbate degradation, ascorbate => D-xylulose-5P (module M00550, complete in this genome)
1) Ascorbate <=> L-Ascorbate 6-phosphate. Protein N(pi)-phospho-L-histidine + Ascorbate <=> Protein histidine + L-Ascorbate 6-phosphate (R07671, EC 2.7.1.194). Catalysed by ascorbate PTS system EIIA or EIIAB component: BHS01_00950; ascorbate PTS system EIIB component: BHS01_00960; ascorbate PTS system EIIC component: BHS01_00955.
2) L-Ascorbate 6-phosphate <=> 3-Dehydro-L-gulonate 6-phosphate. L-Ascorbate 6-phosphate + H2O <=> 3-Dehydro-L-gulonate 6-phosphate (R07677, EC 3.1.1.-). Catalysed by L-ascorbate 6-phosphate lactonase: BHS01_00945.
3) 3-Dehydro-L-gulonate 6-phosphate <=> L-Xylulose 5-phosphate. 3-Dehydro-L-gulonate 6-phosphate + H+ <=> L-Xylulose 5-phosphate + CO2 (R07125, EC 4.1.1.85). Catalysed by 3-dehydro-L-gulonate-6-phosphate decarboxylase: ulaD (BHS01_00965).
4) L-Xylulose 5-phosphate <=> L-Ribulose 5-phosphate. L-Ribulose 5-phosphate <=> L-Xylulose 5-phosphate (R03244, EC 5.1.3.22). Catalysed by L-ribulose-5-phosphate 3-epimerase: BHS01_00970.
5) L-Ribulose 5-phosphate <=> D-Xylulose 5-phosphate (R05850, EC 5.1.3.4). Catalysed by L-ribulose-5-phosphate 4-epimerase: araD (BHS01_00975), araD (BHS01_02100).

Adenine ribonucleotide biosynthesis, IMP => ADP,ATP (module M00049, complete in this genome)
1) IMP <=> N6-(1,2-Dicarboxyethyl)-AMP. GTP + IMP + L-Aspartate <=> GDP + Orthophosphate + N6-(1,2-Dicarboxyethyl)-AMP (R01135, EC 6.3.4.4). Catalysed by adenylosuccinate synthase: BHS01_10110.
2) N6-(1,2-Dicarboxyethyl)-AMP <=> AMP. N6-(1,2-Dicarboxyethyl)-AMP <=> Fumarate + AMP (R01083, EC 4.3.2.2). Catalysed by adenylosuccinate lyase: BHS01_03950.
3) AMP <=> ADP. ATP + AMP <=> 2 ADP (R00127, EC 2.7.4.3). Catalysed by adenylate kinase: BHS01_01245.
4) ADP <=> ATP. ATP + NDP <=> ADP + Nucleoside triphosphate (R00331, EC 2.7.4.6). Catalysed by nucleoside-diphosphate kinase: BHS01_04550.

C1-unit interconversion, prokaryotes (module M00140, complete in this genome)
1) Tetrahydrofolate <=> 5,10-Methylenetetrahydrofolate. 5,10-Methylenetetrahydrofolate + Glycine + H2O <=> Tetrahydrofolate + L-Serine (R00945, EC 2.1.2.1). Catalysed by glycine hydroxymethyltransferase: glyA (BHS01_07720).
2) 5,10-Methylenetetrahydrofolate <=> 5,10-Methenyltetrahydrofolate. 5,10-Methylenetetrahydrofolate + NADP+ <=> 5,10-Methenyltetrahydrofolate + NADPH (R01220, EC 1.5.1.5). Catalysed by methylenetetrahydrofolate dehydrogenase (NADP+) / methenyltetrahydrofolate cyclohydrolase: BHS01_06915.
3) 5,10-Methenyltetrahydrofolate <=> 10-Formyltetrahydrofolate. 5,10-Methenyltetrahydrofolate + H2O <=> 10-Formyltetrahydrofolate + H+ (R01655, EC 3.5.4.9). Catalysed by methylenetetrahydrofolate dehydrogenase (NADP+) / methenyltetrahydrofolate cyclohydrolase: BHS01_06915.
4) 10-Formyltetrahydrofolate <=> Tetrahydrofolate. Tetrahydrofolate + Formate + ATP <=> ADP + Orthophosphate + 10-Formyltetrahydrofolate (R00943, EC 6.3.4.3). Catalysed by formate--tetrahydrofolate ligase: BHS01_07520.

Coenzyme A biosynthesis, pantothenate => CoA (module M00120, complete in this genome)
1) Pantothenate <=> D-4'-Phosphopantothenate. ATP + Pantothenate <=> ADP + D-4'-Phosphopantothenate (R03018, EC 2.7.1.33). Catalysed by type I pantothenate kinase: BHS01_05855.
2) D-4'-Phosphopantothenate <=> (R)-4'-Phosphopantothenoyl-L-cysteine. CTP + D-4'-Phosphopantothenate + L-Cysteine <=> CMP + Diphosphate + (R)-4'-Phosphopantothenoyl-L-cysteine (R04231, EC 6.3.2.5). Catalysed by phosphopantothenate---cysteine ligase (CTP): BHS01_08450.
3) (R)-4'-Phosphopantothenoyl-L-cysteine <=> Pantetheine 4'-phosphate. (R)-4'-Phosphopantothenoyl-L-cysteine <=> Pantetheine 4'-phosphate + CO2 (R03269, EC 4.1.1.36). Catalysed by phosphopantothenoylcysteine decarboxylase: BHS01_08455.
4) Pantetheine 4'-phosphate <=> Dephospho-CoA. ATP + Pantetheine 4'-phosphate <=> Diphosphate + Dephospho-CoA (R03035, EC 2.7.7.3). Catalysed by pantetheine-phosphate adenylyltransferase: BHS01_10285.
5) Dephospho-CoA <=> CoA. ATP + Dephospho-CoA <=> ADP + CoA (R00130, EC 2.7.1.24). Catalysed by dephospho-CoA kinase: BHS01_02610.

Galactose degradation, Leloir pathway, galactose => alpha-D-glucose-1P (module M00632, complete in this genome)
1) D-Galactose <=> alpha-D-Galactose (R10619, EC 5.1.3.3). Catalysed by aldose 1-epimerase: BHS01_01010.
2) alpha-D-Galactose <=> alpha-D-Galactose 1-phosphate. ATP + alpha-D-Galactose <=> ADP + alpha-D-Galactose 1-phosphate (R01092, EC 2.7.1.6). Catalysed by galactokinase: BHS01_01015.
3) alpha-D-Galactose 1-phosphate + UDP-glucose <=> UDP-alpha-D-galactose + D-Glucose 1-phosphate. UDP-glucose + alpha-D-Galactose 1-phosphate <=> D-Glucose 1-phosphate + UDP-alpha-D-galactose (R00955, EC 2.7.7.12). Catalysed by UDPglucose--hexose-1-phosphate uridylyltransferase: BHS01_01020.
4) UDP-alpha-D-galactose <=> UDP-glucose. UDP-glucose <=> UDP-alpha-D-galactose (R00291, EC 5.1.3.2). Catalysed by UDP-glucose 4-epimerase: BHS01_04975.

Fatty acid biosynthesis, initiation (module M00082, complete in this genome)
1) Acetyl-CoA <=> Malonyl-CoA. ATP + Acetyl-CoA + HCO3- <=> ADP + Orthophosphate + Malonyl-CoA (R00742, EC 6.4.1.2). Catalysed by acetyl-CoA carboxylase, biotin carboxylase subunit: BHS01_07375; acetyl-CoA carboxylase carboxyl transferase subunit alpha: BHS01_07365; acetyl-CoA carboxylase carboxyl transferase subunit beta: BHS01_07370; acetyl-CoA carboxylase biotin carboxyl carrier protein: BHS01_07385.
2) Malonyl-CoA <=> Malonyl-[acyl-carrier protein]. Malonyl-CoA + Acyl-carrier protein <=> CoA + Malonyl-[acyl-carrier protein] (R01626, EC 2.3.1.39). Catalysed by [acyl-carrier-protein] S-malonyltransferase: BHS01_07400.
3) From the substrate of step 1: Acetyl-CoA <=> Acetyl-[acyl-carrier protein]. Reaction R01624. No gene is listed for this step.
4) Acetyl-[acyl-carrier protein] + Malonyl-[acyl-carrier protein] <=> Acetoacetyl-[acp]. Reaction R04355 (BHS01_07390), as in step 1 of module M00083.
- Alternative to steps 3-4: Acetyl-CoA + Malonyl-[acyl-carrier protein] <=> Acetoacetyl-[acp]. Acetyl-CoA + Malonyl-[acyl-carrier protein] <=> Acetoacetyl-[acp] + CoA + CO2 (R10707, EC 2.3.1.180). Catalysed by 3-oxoacyl-[acyl-carrier-protein] synthase III: BHS01_07415.

Pyruvate oxidation, pyruvate => acetyl-CoA (module M00307, complete in this genome)
1) Pyruvate + Thiamin diphosphate => 2-(alpha-Hydroxyethyl)thiamine diphosphate. Pyruvate + Thiamin diphosphate <=> 2-(alpha-Hydroxyethyl)thiamine diphosphate + CO2 (R00014, EC 1.2.4.1, 2.2.1.6). Catalysed by pyruvate dehydrogenase E1 component subunit alpha: BHS01_07450; pyruvate dehydrogenase E1 component subunit beta: BHS01_07445; acetolactate synthase I/II/III large subunit: BHS01_01305, BHS01_05625; acetolactate synthase I/III small subunit: BHS01_01310.
2) 2-(alpha-Hydroxyethyl)thiamine diphosphate + Enzyme N6-(lipoyl)lysine <=> [Dihydrolipoyllysine-residue acetyltransferase] S-acetyldihydrolipoyllysine + Thiamin diphosphate (R03270, EC 1.2.4.1). Catalysed by pyruvate dehydrogenase E1 component subunit alpha: BHS01_07450; pyruvate dehydrogenase E1 component subunit beta: BHS01_07445.
3) [Dihydrolipoyllysine-residue acetyltransferase] S-acetyldihydrolipoyllysine => Acetyl-CoA + Enzyme N6-(dihydrolipoyl)lysine. Acetyl-CoA + Enzyme N6-(dihydrolipoyl)lysine <=> CoA + [Dihydrolipoyllysine-residue acetyltransferase] S-acetyldihydrolipoyllysine (R02569, EC 2.3.1.12). Catalysed by pyruvate dehydrogenase E2 component (dihydrolipoyllysine-residue acetyltransferase): BHS01_07440.
- Alternative to steps 1-3: Pyruvate <=> Acetyl-CoA. Pyruvate + CoA + NAD+ <=> Acetyl-CoA + CO2 + NADH + H+ (R00209, EC 1.2.1.104). Catalysed by pyruvate dehydrogenase E1 component subunit alpha: BHS01_07450; pyruvate dehydrogenase E1 component subunit beta: BHS01_07445; dihydrolipoyl dehydrogenase: BHS01_07435; pyruvate dehydrogenase E2 component (dihydrolipoyllysine-residue acetyltransferase): BHS01_07440. Alternatively: 2 Reduced ferredoxin + Acetyl-CoA + CO2 + 2 H+ <=> 2 Oxidized ferredoxin + Pyruvate + CoA (R01196, EC 1.2.7.1). Catalysed by pyruvate-ferredoxin/flavodoxin oxidoreductase: BHS01_08160. Alternatively: Pyruvate + CoA + Oxidized flavodoxin <=> Acetyl-CoA + CO2 + Reduced flavodoxin (R10866, EC 1.2.8.1). Catalysed by pyruvate-ferredoxin/flavodoxin oxidoreductase: BHS01_08160.
4) Enzyme N6-(dihydrolipoyl)lysine <=> Enzyme N6-(lipoyl)lysine. Enzyme N6-(dihydrolipoyl)lysine + NAD+ <=> Enzyme N6-(lipoyl)lysine + NADH + H+ (R07618, EC 1.8.1.4). Catalysed by dihydrolipoyl dehydrogenase: BHS01_07435.

dTDP-L-Rha biosynthesis, Glc-1P => dTDP-L-Rha (module M00793, complete in this genome)
1) D-Glucose 1-phosphate <=> dTDP-glucose. dTTP + D-Glucose 1-phosphate <=> Diphosphate + dTDP-glucose (R02328, EC 2.7.7.24). Catalysed by glucose-1-phosphate thymidylyltransferase: BHS01_10240.
2) dTDP-glucose <=> dTDP-4-oxo-6-deoxy-D-glucose. dTDP-glucose <=> dTDP-4-oxo-6-deoxy-D-glucose + H2O (R06513, EC 4.2.1.46). Catalysed by dTDP-glucose 4,6-dehydratase: BHS01_10230.
3) dTDP-4-oxo-6-deoxy-D-glucose <=> dTDP-4-dehydro-beta-L-rhamnose (R06514, EC 5.1.3.13). Catalysed by dTDP-4-dehydrorhamnose 3,5-epimerase: BHS01_05160, BHS01_10235.
4) dTDP-4-dehydro-beta-L-rhamnose <=> dTDP-L-rhamnose. dTDP-L-rhamnose + NADP+ <=> dTDP-4-dehydro-beta-L-rhamnose + NADPH + H+ (R02777, EC 1.1.1.133). Catalysed by dTDP-4-dehydrorhamnose reductase: BHS01_10225.

Glycogen biosynthesis, glucose-1P => glycogen/starch (module M00854, complete in this genome)
1) D-Glucose 1-phosphate <=> UDP-glucose. UTP + D-Glucose 1-phosphate <=> Diphosphate + UDP-glucose (R00289, EC 2.7.7.9). Catalysed by UTP--glucose-1-phosphate uridylyltransferase: BHS01_05030.
2) UDP-glucose <=> Amylose. Reaction R00292. No gene is listed for this step.
3) From the substrate of step 1: D-Glucose 1-phosphate <=> ADP-glucose. ATP + D-Glucose 1-phosphate <=> Diphosphate + ADP-glucose (R00948, EC 2.7.7.27). Catalysed by glucose-1-phosphate adenylyltransferase: BHS01_08505, BHS01_08510.
4) ADP-glucose <=> Amylose. ADP-glucose + Amylose <=> ADP + Amylose (R02421, EC 2.4.1.21). Catalysed by starch synthase: BHS01_08500.
5) Amylose <=> Starch (R02110, EC 2.4.1.18). Catalysed by 1,4-alpha-glucan branching enzyme: BHS01_08515.

Serine biosynthesis, glycerate-3P => serine (module M00020, complete in this genome)
1) 3-Phospho-D-glycerate <=> 3-Phosphonooxypyruvate. 3-Phospho-D-glycerate + NAD+ <=> 3-Phosphonooxypyruvate + NADH + H+ (R01513, EC 1.1.1.95). Catalysed by D-3-phosphoglycerate dehydrogenase / 2-oxoglutarate reductase: BHS01_03370.
2) 3-Phosphonooxypyruvate <=> O-Phospho-L-serine. O-Phospho-L-serine + 2-Oxoglutarate <=> 3-Phosphonooxypyruvate + L-Glutamate (R04173, EC 2.6.1.52). Catalysed by phosphoserine aminotransferase: BHS01_03365.
3) O-Phospho-L-serine <=> L-Serine. O-Phospho-L-serine + H2O <=> L-Serine + Orthophosphate (R00582, EC 3.1.3.3). Catalysed by phosphoserine phosphatase: BHS01_10900; phosphoserine phosphatase: BHS01_06810.

Proline biosynthesis, glutamate => proline (module M00015, complete in this genome)
1) L-Glutamate <=> L-Glutamyl 5-phosphate. ATP + L-Glutamate <=> ADP + L-Glutamyl 5-phosphate (R00239, EC 2.7.2.11). Catalysed by glutamate 5-kinase: BHS01_06845.
2) L-Glutamyl 5-phosphate <=> L-Glutamate 5-semialdehyde. L-Glutamate 5-semialdehyde + Orthophosphate + NADP+ <=> L-Glutamyl 5-phosphate + NADPH + H+ (R03313, EC 1.2.1.41). Catalysed by glutamate-5-semialdehyde dehydrogenase: BHS01_06835.
3) L-Glutamate 5-semialdehyde <=> (S)-1-Pyrroline-5-carboxylate. L-Glutamate 5-semialdehyde <=> (S)-1-Pyrroline-5-carboxylate + H2O (R03314). Non-enzymatic.
4) (S)-1-Pyrroline-5-carboxylate <=> L-Proline. L-Proline + NADP+ <=> (S)-1-Pyrroline-5-carboxylate + NADPH + H+ (R01251, EC 1.5.1.2). Catalysed by pyrroline-5-carboxylate reductase: BHS01_09735.

Arginine biosynthesis, ornithine => arginine (module M00844, complete in this genome)
1) Carbamoyl phosphate + L-Ornithine <=> L-Citrulline. Carbamoyl phosphate + L-Ornithine <=> Orthophosphate + L-Citrulline (R01398, EC 2.1.3.3). Catalysed by ornithine carbamoyltransferase: BHS01_03040.
2) L-Citrulline + L-Aspartate <=> N-(L-Arginino)succinate. ATP + L-Citrulline + L-Aspartate <=> AMP + Diphosphate + N-(L-Arginino)succinate (R01954, EC 6.3.4.5). Catalysed by argininosuccinate synthase: BHS01_01480.
3) N-(L-Arginino)succinate <=> L-Arginine + Fumarate. N-(L-Arginino)succinate <=> Fumarate + L-Arginine (R01086, EC 4.3.2.1). Catalysed by argininosuccinate lyase: BHS01_01485.

Cysteine biosynthesis, serine => cysteine (module M00021, complete in this genome)
1) L-Serine <=> O-Acetyl-L-serine. L-Serine + Acetyl-CoA <=> O-Acetyl-L-serine + CoA (R00586, EC 2.3.1.30). Catalysed by serine O-acetyltransferase: BHS01_08330.
2) O-Acetyl-L-serine + Hydrogen sulfide <=> L-Cysteine. O-Acetyl-L-serine + Hydrogen sulfide <=> L-Cysteine + Acetate (R00897, EC 2.5.1.47). Catalysed by cysteine synthase: BHS01_08900.

Phosphate acetyltransferase-acetate kinase pathway, acetyl-CoA => acetate (module M00579, complete in this genome)
1) Acetyl-CoA <=> Acetyl phosphate. Acetyl-CoA + Orthophosphate <=> CoA + Acetyl phosphate (R00230, EC 2.3.1.8). Catalysed by phosphate acetyltransferase: BHS01_06490.
2) Acetyl phosphate <=> Acetate. ATP + Acetate <=> ADP + Acetyl phosphate (R00315, EC 2.7.2.1). Catalysed by acetate kinase: BHS01_02245.

Tetrahydrofolate biosynthesis, GTP => THF (module M00126, partly present)
1) GTP <=> Formamidopyrimidine nucleoside triphosphate. GTP + H2O <=> Formamidopyrimidine nucleoside triphosphate (R00428, EC 3.5.4.16). Catalysed by GTP cyclohydrolase IA: BHS01_09785.
2) Formamidopyrimidine nucleoside triphosphate <=> 2,5-Diaminopyrimidine nucleoside triphosphate. Formamidopyrimidine nucleoside triphosphate + H2O <=> 2,5-Diaminopyrimidine nucleoside triphosphate + Formate (R05046, EC 3.5.4.16). Catalysed by GTP cyclohydrolase IA: BHS01_09785.
3) 2,5-Diaminopyrimidine nucleoside triphosphate <=> 2,5-Diamino-6-(5'-triphosphoryl-3',4'-trihydroxy-2'-oxopentyl)-amino-4-oxopyrimidine (R05048, EC 3.5.4.16). Catalysed by GTP cyclohydrolase IA: BHS01_09785.
4) 2,5-Diamino-6-(5'-triphosphoryl-3',4'-trihydroxy-2'-oxopentyl)-amino-4-oxopyrimidine <=> 7,8-Dihydroneopterin 3'-triphosphate. 7,8-Dihydroneopterin 3'-triphosphate + H2O <=> 2,5-Diamino-6-(5'-triphosphoryl-3',4'-trihydroxy-2'-oxopentyl)-amino-4-oxopyrimidine (R04639, EC 3.5.4.16). Catalysed by GTP cyclohydrolase IA: BHS01_09785.
5) 7,8-Dihydroneopterin 3'-triphosphate <=> Dihydroneopterin phosphate. Reaction R04638. No gene is listed for this step.
6) Dihydroneopterin phosphate <=> 7,8-Dihydroneopterin. Reaction R04621. No gene is listed for this step.
7) 7,8-Dihydroneopterin <=> 6-(Hydroxymethyl)-7,8-dihydropterin. 7,8-Dihydroneopterin <=> Glycolaldehyde + 6-(Hydroxymethyl)-7,8-dihydropterin (R03504, EC 4.1.2.25). Catalysed by 7,8-dihydroneopterin aldolase/epimerase/oxygenase: BHS01_09795.
8) 6-(Hydroxymethyl)-7,8-dihydropterin <=> 6-Hydroxymethyl-7,8-dihydropterin diphosphate. ATP + 6-(Hydroxymethyl)-7,8-dihydropterin <=> AMP + 6-Hydroxymethyl-7,8-dihydropterin diphosphate (R03503, EC 2.7.6.3). Catalysed by 2-amino-4-hydroxy-6-hydroxymethyldihydropteridine diphosphokinase: BHS01_09790.
9) From the product of step 7: 6-(Hydroxymethyl)-7,8-dihydropterin <=> Dihydropteroate. 6-(Hydroxymethyl)-7,8-dihydropterin + 4-Aminobenzoate <=> Dihydropteroate + H2O (R03066, EC 2.5.1.15). Catalysed by dihydropteroate synthase: BHS01_09780.
10) From the product of step 8: 6-Hydroxymethyl-7,8-dihydropterin diphosphate <=> Dihydropteroate. 6-Hydroxymethyl-7,8-dihydropterin diphosphate + 4-Aminobenzoate <=> Diphosphate + Dihydropteroate (R03067, EC 2.5.1.15). Catalysed by dihydropteroate synthase: BHS01_09780.
11) Dihydropteroate <=> Dihydrofolate. ATP + Dihydropteroate + L-Glutamate <=> ADP + Orthophosphate + Dihydrofolate (R02237, EC 6.3.2.12, 6.3.2.17). Catalysed by dihydrofolate synthase / folylpolyglutamate synthase: BHS01_05595.
12) Dihydrofolate <=> Tetrahydrofolate. Tetrahydrofolate + NAD+ <=> Dihydrofolate + NADH + H+ (R00936, EC 1.5.1.3). Catalysed by dihydrofolate reductase: BHS01_05070. Alternatively: Tetrahydrofolate + NADP+ <=> Dihydrofolate + NADPH + H+ (R00939, EC 1.5.1.3). Catalysed by dihydrofolate reductase: BHS01_05070.

Pentose phosphate pathway (Pentose phosphate cycle) (module M00004, partly present)
1) beta-D-Glucose 6-phosphate <=> D-Glucono-1,5-lactone 6-phosphate. Reaction R02736 (BHS01_08380), as in step 1 of module M00006. Alternatively: Reaction R10907 (BHS01_08380), as in step 1 of module M00006.
2) D-Glucono-1,5-lactone 6-phosphate <=> 6-Phospho-D-gluconate. Reaction R02035 (BHS01_05570), as in step 2 of module M00006.
3) 6-Phospho-D-gluconate <=> D-Ribulose 5-phosphate. Reaction R01528 (BHS01_08885, BHS01_09475), as in step 3 of module M00006. Alternatively: Reaction R10221 (BHS01_08885, BHS01_09475), as in step 3 of module M00006.
4) D-Ribulose 5-phosphate <=> D-Xylulose 5-phosphate (R01529, EC 5.1.3.1). Catalysed by ribulose-phosphate 3-epimerase: BHS01_08435.
5) From the product of step 3: D-Ribulose 5-phosphate <=> D-Ribose 5-phosphate. D-Ribose 5-phosphate <=> D-Ribulose 5-phosphate (R01056, EC 5.3.1.6). Catalysed by ribose 5-phosphate isomerase A: BHS01_09620; ribose 5-phosphate isomerase B: BHS01_09300.
6) D-Ribose 5-phosphate + D-Xylulose 5-phosphate <=> Sedoheptulose 7-phosphate + D-Glyceraldehyde 3-phosphate. Sedoheptulose 7-phosphate + D-Glyceraldehyde 3-phosphate <=> D-Ribose 5-phosphate + D-Xylulose 5-phosphate (R01641, EC 2.2.1.1). Catalysed by transketolase: BHS01_06445.
7) Sedoheptulose 7-phosphate + D-Glyceraldehyde 3-phosphate <=> D-Erythrose 4-phosphate + D-Fructose 6-phosphate. Reaction R08575. No gene is listed for this step.
8) D-Erythrose 4-phosphate + D-Xylulose 5-phosphate <=> D-Fructose 6-phosphate + D-Glyceraldehyde 3-phosphate. D-Fructose 6-phosphate + D-Glyceraldehyde 3-phosphate <=> D-Erythrose 4-phosphate + D-Xylulose 5-phosphate (R01067, EC 2.2.1.1). Catalysed by transketolase: BHS01_06445.
9) D-Fructose 6-phosphate <=> alpha-D-Glucose 6-phosphate. Reaction R13199 (pgi), as in step 2 of module M00001.
10) alpha-D-Glucose 6-phosphate <=> beta-D-Glucose 6-phosphate (R02739, EC 5.3.1.9). Catalysed by glucose-6-phosphate isomerase: pgi.

Reductive pentose phosphate cycle (Calvin cycle) (module M00165, partly present)
1) CO2 + D-Ribulose 1,5-bisphosphate <=> 3-Phospho-D-glycerate. Reaction R00024. No gene is listed for this step.
2) 3-Phospho-D-glycerate <=> 3-Phospho-D-glyceroyl phosphate. Reaction R01512 (BHS01_00565), as in step 7 of module M00001.
3) 3-Phospho-D-glyceroyl phosphate <=> D-Glyceraldehyde 3-phosphate. Reaction R01061 (BHS01_01380), as in step 6 of module M00001.
4) D-Glyceraldehyde 3-phosphate <=> Glycerone phosphate. Reaction R01015 (BHS01_09250), as in step 5 of module M00001.
5) D-Glyceraldehyde 3-phosphate + Glycerone phosphate <=> D-Fructose 1,6-bisphosphate. Reaction R01068 (BHS01_02630), as in step 4 of module M00001.
6) D-Fructose 1,6-bisphosphate <=> D-Fructose 6-phosphate. D-Fructose 1,6-bisphosphate + H2O <=> D-Fructose 6-phosphate + Orthophosphate (R00762, EC 3.1.3.11). Catalysed by fructose-1,6-bisphosphatase III: BHS01_04935.
7) D-Fructose 6-phosphate + D-Glyceraldehyde 3-phosphate <=> D-Erythrose 4-phosphate + D-Xylulose 5-phosphate. Reaction R01067 (BHS01_06445), as in step 8 of module M00004.
8) D-Erythrose 4-phosphate + Glycerone phosphate <=> Sedoheptulose 1,7-bisphosphate. Sedoheptulose 1,7-bisphosphate <=> Glycerone phosphate + D-Erythrose 4-phosphate (R01829, EC 4.1.2.13). Catalysed by fructose-bisphosphate aldolase, class II: BHS01_02630.
9) From the product of step 7: D-Erythrose 4-phosphate + D-Fructose 6-phosphate <=> Sedoheptulose 7-phosphate + D-Glyceraldehyde 3-phosphate. Reaction R08575. No gene is listed for this step.
10) From the product of step 8: Sedoheptulose 1,7-bisphosphate <=> Sedoheptulose 7-phosphate. Reaction R01845. No gene is listed for this step.
11) Sedoheptulose 7-phosphate + D-Glyceraldehyde 3-phosphate <=> D-Ribose 5-phosphate + D-Xylulose 5-phosphate. Reaction R01641 (BHS01_06445), as in step 6 of module M00004.
12) D-Ribose 5-phosphate <=> D-Ribulose 5-phosphate. Reaction R01056 (BHS01_09620, BHS01_09300), as in step 5 of module M00004.
13) From the product of step 11: D-Xylulose 5-phosphate <=> D-Ribulose 5-phosphate. Reaction R01529 (BHS01_08435), as in step 4 of module M00004.
14) D-Ribulose 5-phosphate <=> D-Ribulose 1,5-bisphosphate. Reaction R01523. No gene is listed for this step.

Lysine biosynthesis, acetyl-DAP pathway, aspartate => lysine (module M00525, partly present)
1) L-Aspartate <=> 4-Phospho-L-aspartate. Reaction R00480 (BHS01_03080), as in step 1 of module M00017.
2) 4-Phospho-L-aspartate <=> L-Aspartate 4-semialdehyde. Reaction R02291 (BHS01_06360), as in step 2 of module M00017.
3) L-Aspartate 4-semialdehyde <=> (2S,4S)-4-Hydroxy-2,3,4,5-tetrahydrodipicolinate. L-Aspartate 4-semialdehyde + Pyruvate <=> (2S,4S)-4-Hydroxy-2,3,4,5-tetrahydrodipicolinate + H2O (R10147, EC 4.3.3.7). Catalysed by 4-hydroxy-tetrahydrodipicolinate synthase: BHS01_06345.
4) (2S,4S)-4-Hydroxy-2,3,4,5-tetrahydrodipicolinate <=> 2,3,4,5-Tetrahydrodipicolinate. 2,3,4,5-Tetrahydrodipicolinate + NAD+ + H2O <=> (2S,4S)-4-Hydroxy-2,3,4,5-tetrahydrodipicolinate + NADH + H+ (R04198, EC 1.17.1.8). Catalysed by 4-hydroxy-tetrahydrodipicolinate reductase: BHS01_05910. Alternatively: 2,3,4,5-Tetrahydrodipicolinate + NADP+ + H2O <=> (2S,4S)-4-Hydroxy-2,3,4,5-tetrahydrodipicolinate + NADPH + H+ (R04199, EC 1.17.1.8). Catalysed by 4-hydroxy-tetrahydrodipicolinate reductase: BHS01_05910.
5) 2,3,4,5-Tetrahydrodipicolinate <=> N-Acetyl-L-2-amino-6-oxopimelate. Reaction R04364. No gene is listed for this step.
6) N-Acetyl-L-2-amino-6-oxopimelate <=> N6-Acetyl-LL-2,6-diaminoheptanedioate. N6-Acetyl-LL-2,6-diaminoheptanedioate + 2-Oxoglutarate <=> N-Acetyl-L-2-amino-6-oxopimelate + L-Glutamate (R04467, EC 2.6.1.-). Catalysed by aminotransferase: BHS01_00215.
7) N6-Acetyl-LL-2,6-diaminoheptanedioate <=> LL-2,6-Diaminoheptanedioate. N6-Acetyl-LL-2,6-diaminoheptanedioate + H2O <=> Acetate + LL-2,6-Diaminoheptanedioate (R02733, EC 3.5.1.47). Catalysed by N-acetyldiaminopimelate deacetylase: BHS01_00770.
8) LL-2,6-Diaminoheptanedioate <=> meso-2,6-Diaminoheptanedioate. Reaction R02735. No gene is listed for this step.
9) meso-2,6-Diaminoheptanedioate <=> L-Lysine. meso-2,6-Diaminoheptanedioate <=> L-Lysine + CO2 (R00451, EC 4.1.1.20). Catalysed by diaminopimelate decarboxylase: BHS01_05455.

Lysine biosynthesis, succinyl-DAP pathway, aspartate => lysine (module M00016, partly present)
1) L-Aspartate <=> 4-Phospho-L-aspartate. Reaction R00480 (BHS01_03080), as in step 1 of module M00017.
2) 4-Phospho-L-aspartate <=> L-Aspartate 4-semialdehyde. Reaction R02291 (BHS01_06360), as in step 2 of module M00017.
3) L-Aspartate 4-semialdehyde <=> (2S,4S)-4-Hydroxy-2,3,4,5-tetrahydrodipicolinate. Reaction R10147 (BHS01_06345), as in step 3 of module M00525.
4) (2S,4S)-4-Hydroxy-2,3,4,5-tetrahydrodipicolinate <=> 2,3,4,5-Tetrahydrodipicolinate. Reaction R04198 (BHS01_05910), as in step 4 of module M00525. Alternatively: Reaction R04199 (BHS01_05910), as in step 4 of module M00525.
5) 2,3,4,5-Tetrahydrodipicolinate <=> N-Succinyl-2-L-amino-6-oxoheptanedioate. Succinyl-CoA + 2,3,4,5-Tetrahydrodipicolinate + H2O <=> CoA + N-Succinyl-2-L-amino-6-oxoheptanedioate (R04365, EC 2.3.1.117). Catalysed by 2,3,4,5-tetrahydropyridine-2,6-dicarboxylate N-succinyltransferase: BHS01_00765.
6) N-Succinyl-2-L-amino-6-oxoheptanedioate <=> N-Succinyl-LL-2,6-diaminoheptanedioate. N-Succinyl-LL-2,6-diaminoheptanedioate + 2-Oxoglutarate <=> N-Succinyl-2-L-amino-6-oxoheptanedioate + L-Glutamate (R04475, EC 2.6.1.17). Catalysed by acetylornithine/N-succinyldiaminopimelate aminotransferase: argD.
7) N-Succinyl-LL-2,6-diaminoheptanedioate <=> LL-2,6-Diaminoheptanedioate. Reaction R02734. No gene is listed for this step.
8) LL-2,6-Diaminoheptanedioate <=> meso-2,6-Diaminoheptanedioate. Reaction R02735. No gene is listed for this step.
9) meso-2,6-Diaminoheptanedioate <=> L-Lysine. Reaction R00451 (BHS01_05455), as in step 9 of module M00525.

De novo pyrimidine biosynthesis, glutamine (+ PRPP) => UMP (module M00051, partly present)
1) L-Glutamine <=> Carbamoyl phosphate. 2 ATP + L-Glutamine + HCO3- + H2O <=> 2 ADP + Orthophosphate + L-Glutamate + Carbamoyl phosphate (R00575, EC 6.3.5.5). Catalysed by carbamoyl-phosphate synthase large subunit: BHS01_06315; carbamoyl-phosphate synthase small subunit: BHS01_06320.
2) Carbamoyl phosphate <=> N-Carbamoyl-L-aspartate. Carbamoyl phosphate + L-Aspartate <=> Orthophosphate + N-Carbamoyl-L-aspartate (R01397, EC 2.1.3.2). Catalysed by aspartate carbamoyltransferase catalytic subunit: BHS01_06325.
3) N-Carbamoyl-L-aspartate <=> (S)-Dihydroorotate. (S)-Dihydroorotate + H2O <=> N-Carbamoyl-L-aspartate (R01993, EC 3.5.2.3). Catalysed by dihydroorotase: BHS01_06195.
4) (S)-Dihydroorotate <=> Orotate. (S)-Dihydroorotate + Fumarate <=> Orotate + Succinate (R01867, EC 1.3.98.1). Catalysed by dihydroorotate dehydrogenase (fumarate): BHS01_07430. Alternatively: (S)-Dihydroorotate + NAD+ <=> Orotate + H+ + NADH (R01869, EC 1.3.1.14). Catalysed by dihydroorotate dehydrogenase electron transfer subunit: BHS01_06300; dihydroorotate dehydrogenase (NAD+) catalytic subunit: BHS01_06295.
5) Orotate + 5-Phospho-alpha-D-ribose 1-diphosphate <=> Orotidine 5'-phosphate. Orotidine 5'-phosphate + Diphosphate <=> Orotate + 5-Phospho-alpha-D-ribose 1-diphosphate (R01870, EC 2.4.2.10). Catalysed by orotate phosphoribosyltransferase: BHS01_06200.
6) Orotidine 5'-phosphate <=> UMP. Orotidine 5'-phosphate <=> UMP + CO2 (R00965, EC 4.1.1.23). Catalysed by orotidine-5'-phosphate decarboxylase: BHS01_06290.

C5 isoprenoid biosynthesis, non-mevalonate pathway (module M00096, partly present)
1) D-Glyceraldehyde 3-phosphate + Pyruvate <=> 1-Deoxy-D-xylulose 5-phosphate. Reaction R05636. No gene is listed for this step.
2) 1-Deoxy-D-xylulose 5-phosphate <=> 2-C-Methyl-D-erythritol 4-phosphate. 2-C-Methyl-D-erythritol 4-phosphate + NADP+ <=> 1-Deoxy-D-xylulose 5-phosphate + NADPH + H+ (R05688, EC 1.1.1.267). Catalysed by 1-deoxy-D-xylulose-5-phosphate reductoisomerase: BHS01_00050.
3) 2-C-Methyl-D-erythritol 4-phosphate <=> 4-(Cytidine 5'-diphospho)-2-C-methyl-D-erythritol. 2-C-Methyl-D-erythritol 4-phosphate + CTP <=> 4-(Cytidine 5'-diphospho)-2-C-methyl-D-erythritol + Diphosphate (R05633, EC 2.7.7.60). Catalysed by 2-C-methyl-D-erythritol 4-phosphate cytidylyltransferase: BHS01_02175.
4) 4-(Cytidine 5'-diphospho)-2-C-methyl-D-erythritol <=> 2-Phospho-4-(cytidine 5'-diphospho)-2-C-methyl-D-erythritol. 4-(Cytidine 5'-diphospho)-2-C-methyl-D-erythritol + ATP <=> 2-Phospho-4-(cytidine 5'-diphospho)-2-C-methyl-D-erythritol + ADP (R05634, EC 2.7.1.148). Catalysed by 4-diphosphocytidyl-2-C-methyl-D-erythritol kinase: BHS01_01075.
5) 2-Phospho-4-(cytidine 5'-diphospho)-2-C-methyl-D-erythritol <=> 2-C-Methyl-D-erythritol 2,4-cyclodiphosphate. 2-Phospho-4-(cytidine 5'-diphospho)-2-C-methyl-D-erythritol <=> 2-C-Methyl-D-erythritol 2,4-cyclodiphosphate + CMP (R05637, EC 4.6.1.12). Catalysed by 2-C-methyl-D-erythritol 2,4-cyclodiphosphate synthase: BHS01_02180.
6) 2-C-Methyl-D-erythritol 2,4-cyclodiphosphate <=> 1-Hydroxy-2-methyl-2-butenyl 4-diphosphate. 2-C-Methyl-D-erythritol 2,4-cyclodiphosphate + 2 Reduced ferredoxin <=> 1-Hydroxy-2-methyl-2-butenyl 4-diphosphate + H2O + 2 Oxidized ferredoxin (R08689, EC 1.17.7.1). Catalysed by (E)-4-hydroxy-3-methylbut-2-enyl-diphosphate synthase: BHS01_03670. Alternatively: 1-Hydroxy-2-methyl-2-butenyl 4-diphosphate + H2O + Oxidized flavodoxin <=> 2-C-Methyl-D-erythritol 2,4-cyclodiphosphate + Reduced flavodoxin (R10859, EC 1.17.7.3). Catalysed by (E)-4-hydroxy-3-methylbut-2-enyl-diphosphate synthase: BHS01_03670.
7) 1-Hydroxy-2-methyl-2-butenyl 4-diphosphate <=> Isopentenyl diphosphate. 1-Hydroxy-2-methyl-2-butenyl 4-diphosphate + 2 Reduced ferredoxin + 2 H+ <=> Isopentenyl diphosphate + 2 Oxidized ferredoxin + H2O (R05884, EC 1.17.7.4). Catalysed by 4-hydroxy-3-methylbut-2-en-1-yl diphosphate reductase: BHS01_08895.
8) Isopentenyl diphosphate <=> Dimethylallyl diphosphate. Reaction R01123. No gene is listed for this step.

Shikimate pathway, phosphoenolpyruvate + erythrose-4P => chorismate (module M00022, partly present)
1) Phosphoenolpyruvate + D-Erythrose 4-phosphate <=> 2-Dehydro-3-deoxy-D-arabino-heptonate 7-phosphate. Phosphoenolpyruvate + D-Erythrose 4-phosphate + H2O <=> 2-Dehydro-3-deoxy-D-arabino-heptonate 7-phosphate + Orthophosphate (R01826, EC 2.5.1.54). Catalysed by 3-deoxy-7-phosphoheptulonate synthase: BHS01_09580, BHS01_09585.
2) 2-Dehydro-3-deoxy-D-arabino-heptonate 7-phosphate <=> 3-Dehydroquinate. 2-Dehydro-3-deoxy-D-arabino-heptonate 7-phosphate <=> 3-Dehydroquinate + Orthophosphate (R03083, EC 4.2.3.4). Catalysed by 3-dehydroquinate synthase: BHS01_05750.
3) 3-Dehydroquinate <=> 3-Dehydroshikimate. 3-Dehydroquinate <=> 3-Dehydroshikimate + H2O (R03084, EC 4.2.1.10). Catalysed by 3-dehydroquinate dehydratase I: BHS01_05860.
4) 3-Dehydroshikimate <=> Shikimate. Reaction R02413. No gene is listed for this step.
5) Shikimate <=> Shikimate 3-phosphate. ATP + Shikimate <=> ADP + Shikimate 3-phosphate (R02412, EC 2.7.1.71). Catalysed by shikimate kinase: BHS01_05500.
6) Shikimate 3-phosphate <=> 5-O-(1-Carboxyvinyl)-3-phosphoshikimate. Phosphoenolpyruvate + Shikimate 3-phosphate <=> Orthophosphate + 5-O-(1-Carboxyvinyl)-3-phosphoshikimate (R03460, EC 2.5.1.19). Catalysed by 3-phosphoshikimate 1-carboxyvinyltransferase: BHS01_05735.
7) 5-O-(1-Carboxyvinyl)-3-phosphoshikimate <=> Chorismate. 5-O-(1-Carboxyvinyl)-3-phosphoshikimate <=> Chorismate + Orthophosphate (R01714, EC 4.2.3.5). Catalysed by chorismate synthase: BHS01_05745.

Pimeloyl-ACP biosynthesis, BioC-BioH pathway, malonyl-ACP => pimeloyl-ACP (module M00572, partly present)
1) Malonyl-[acyl-carrier protein] <=> Malonyl-[acp] methyl ester. Reaction R09543. No gene is listed for this step.
2) Malonyl-[acp] methyl ester <=> 3-Ketoglutaryl-[acp] methyl ester. Malonyl-[acp] methyl ester + Malonyl-[acyl-carrier protein] <=> 3-Ketoglutaryl-[acp] methyl ester + CO2 + Acyl-carrier protein (R10115, EC 2.3.1.179). Catalysed by 3-oxoacyl-[acyl-carrier-protein] synthase II: BHS01_07390.
3) 3-Ketoglutaryl-[acp] methyl ester <=> 3-Hydroxyglutaryl-[acp] methyl ester. 3-Ketoglutaryl-[acp] methyl ester + NADPH + H+ <=> 3-Hydroxyglutaryl-[acp] methyl ester + NADP+ (R10116, EC 1.1.1.100). Catalysed by 3-oxoacyl-[acyl-carrier protein] reductase: BHS01_07395, BHS01_09775.
4) 3-Hydroxyglutaryl-[acp] methyl ester <=> Enoylglutaryl-[acp] methyl ester. 3-Hydroxyglutaryl-[acp] methyl ester <=> Enoylglutaryl-[acp] methyl ester + H2O (R10117, EC 4.2.1.59). Catalysed by 3-hydroxyacyl-[acyl-carrier-protein] dehydratase: BHS01_07380.
5) Enoylglutaryl-[acp] methyl ester <=> Glutaryl-[acp] methyl ester. Reaction R10118. No gene is listed for this step.
6) Glutaryl-[acp] methyl ester <=> 3-Ketopimeloyl-[acp] methyl ester. Glutaryl-[acp] methyl ester + Malonyl-[acyl-carrier protein] <=> 3-Ketopimeloyl-[acp] methyl ester + CO2 + Acyl-carrier protein (R10119, EC 2.3.1.179). Catalysed by 3-oxoacyl-[acyl-carrier-protein] synthase II: BHS01_07390.
7) 3-Ketopimeloyl-[acp] methyl ester <=> 3-Hydroxypimeloyl-[acp] methyl ester. 3-Ketopimeloyl-[acp] methyl ester + NADPH + H+ <=> 3-Hydroxypimeloyl-[acp] methyl ester + NADP+ (R10120, EC 1.1.1.100). Catalysed by 3-oxoacyl-[acyl-carrier protein] reductase: BHS01_07395, BHS01_09775.
8) 3-Hydroxypimeloyl-[acp] methyl ester <=> Enoylpimeloyl-[acp] methyl ester. 3-Hydroxypimeloyl-[acp] methyl ester <=> Enoylpimeloyl-[acp] methyl ester + H2O (R10121, EC 4.2.1.59). Catalysed by 3-hydroxyacyl-[acyl-carrier-protein] dehydratase: BHS01_07380.
9) Enoylpimeloyl-[acp] methyl ester <=> Pimeloyl-[acyl-carrier protein] methyl ester. Reaction R10122. No gene is listed for this step.
10) Pimeloyl-[acyl-carrier protein] methyl ester <=> Pimeloyl-[acyl-carrier protein]. Reaction R09725. No gene is listed for this step.

Phenylalanine biosynthesis, chorismate => phenylpyruvate => phenylalanine (module M00024, partly present)
1) Chorismate <=> Prephenate (R01715, EC 5.4.99.5). Catalysed by chorismate mutase: BHS01_01730.
2) Prephenate <=> Phenylpyruvate. Prephenate <=> Phenylpyruvate + H2O + CO2 (R01373, EC 4.2.1.51). Catalysed by prephenate dehydratase: BHS01_05495.
3) Phenylpyruvate <=> L-Phenylalanine. L-Phenylalanine + 2-Oxoglutarate <=> Phenylpyruvate + L-Glutamate (R00694, EC 2.6.1.9). Catalysed by histidinol-phosphate aminotransferase: BHS01_10920.

Tyrosine biosynthesis, chorismate => HPP => tyrosine (module M00025, partly present)
1) Chorismate <=> Prephenate. Reaction R01715 (BHS01_01730), as in step 1 of module M00024.
2) Prephenate <=> 3-(4-Hydroxyphenyl)pyruvate. Prephenate + NAD+ <=> 3-(4-Hydroxyphenyl)pyruvate + CO2 + NADH + H+ (R01728, EC 1.3.1.12). Catalysed by prephenate dehydrogenase: BHS01_05740.
3) 3-(4-Hydroxyphenyl)pyruvate <=> L-Tyrosine. L-Tyrosine + 2-Oxoglutarate <=> 3-(4-Hydroxyphenyl)pyruvate + L-Glutamate (R00734, EC 2.6.1.9). Catalysed by histidinol-phosphate aminotransferase: BHS01_10920.

C10-C20 isoprenoid biosynthesis, bacteria (module M00364, partly present)
1) Dimethylallyl diphosphate + Isopentenyl diphosphate <=> Geranyl diphosphate. Dimethylallyl diphosphate + Isopentenyl diphosphate <=> Diphosphate + Geranyl diphosphate (R01658, EC 2.5.1.1). Catalysed by geranylgeranyl diphosphate synthase, type II: BHS01_06865.
2) Geranyl diphosphate + Isopentenyl diphosphate <=> trans,trans-Farnesyl diphosphate. Geranyl diphosphate + Isopentenyl diphosphate <=> Diphosphate + trans,trans-Farnesyl diphosphate (R02003, EC 2.5.1.10). Catalysed by geranylgeranyl diphosphate synthase, type II: BHS01_06865.
